One subsystem of Aliivibrio_sp_A26_bc70_testmultiplegenomes (TheMEMOLab/SalmonMicrobialGenomeAtlas_SMGA), a genome-scale metabolic model of an organism or community that the file does not name: 3 reactions and 3 genes.

1. Superoxide Dismutase, EC 1.15.1.1
   2 H+ + 2 superoxide -> Hydrogen peroxide + O2  (cytosol)
   Genes: Aliivibrio_sp._A26_bc70__testmultiplegenomes.RAST.CDS.1933

2. hydrogen peroxide reductase (thioredoxin), EC 1.11.1.15, 1.11.1.16
   Hydrogen peroxide + Reduced thioredoxin -> 2 H2O + Oxidized thioredoxin  (cytosol)
   Genes: Aliivibrio_sp._A26_bc70__testmultiplegenomes.RAST.CDS.759

3. Hydrogen-Peroxide:Hydrogen-Peroxide Oxidoreductase Ec:1.11.1.6
   2 Hydrogen peroxide -> 2 H2O + O2  (cytosol)
   Genes: Aliivibrio_sp._A26_bc70__testmultiplegenomes.RAST.CDS.4255

Genes: Aliivibrio_sp._A26_bc70__testmultiplegenomes.RAST.CDS.1933, Aliivibrio_sp._A26_bc70__testmultiplegenomes.RAST.CDS.759, Aliivibrio_sp._A26_bc70__testmultiplegenomes.RAST.CDS.4255

Subsystem: ROS detoxification